Sphingolipid metabolism in Lactococcus lactis
Subsystem of 1358.1413 (emmamglass/ProbioticsAndWomensHealth), a genome-scale metabolic model of Lactococcus lactis. It holds 3 reactions and 4 genes.
The model file names no subsystems; reactions are grouped by the subsystem or pathway that their identifiers have in BiGG, VMH, KEGG or MetaCyc, so a group may be only a fragment of its pathway.
Gene identifiers with a prefix, such as llk:LLKF_2164, appear to be sequence matches in KEGG and can belong to other species.

1. R06099, EC 3.2.1.23
   LacCer + H2O ⇌ alpha-D-Galactose + Glucocerebroside  (cytosol)
   Genes: llk:LLKF_2164 or lrs:PX52LOC_03356

2. Sulfatide sulfohydrolase, EC 3.1.6.1, 3.1.6.8
   Sulfatide + H2O ⇌ Cerebroside + Sulfate + H+  (cytosol)
   Genes: vir:X953_15095

3. Sphinganine Nadp 3 Oxidoreductase, EC 1.1.1.102
   Sphinganine + NADP ⇌ 3-Dehydrosphinganine + NADPH + H+  (cytosol)
   Genes: atm:ANT_15530